Pentose and glucuronate interconversions in Neisseria animaloris
Subsystem of 326522.8 (emmamglass/ProbioticsAndWomensHealth), a genome-scale metabolic model of Neisseria animaloris. It holds 3 reactions and 4 genes.
The model file names no subsystems; reactions are grouped by the subsystem or pathway that their identifiers have in BiGG, VMH, KEGG or MetaCyc, so a group may be only a fragment of its pathway.
The model names genes by KEGG entries, such as nzo:SAMEA4504057_1752. These are probably homologs, not this organism's own genes.

- Glucose-1-phosphate + UTP <-> PPi + UDP-glucose in the cytosol. GALU (EC 2.7.7.9), encoded by nzo:SAMEA4504057_1752 or dao:Desac_2149.
- 2,5-Dioxopentanoate + H2O + NADP <-> NADPH + 2-Oxoglutarate + 2 H+ in the cytosol. 2,5-dioxopentanoate:NADP+ 5-oxidoreductase (EC 1.2.1.26, 1.2.1.3), encoded by nzo:SAMEA4504057_1557.
- D-Altronate + NAD <-> D-Tagaturonate + NADH + H+ in the cytosol. D-Altronate:NAD+ 3-oxidoreductase (EC 1.1.1.58), encoded by sbu:SpiBuddy_3010.

Genes: nzo:SAMEA4504057_1752, dao:Desac_2149, nzo:SAMEA4504057_1557, sbu:SpiBuddy_3010